283165.4 (emmamglass/PATHGENN): Glutathione metabolism
Organism: Bartonella quintana str. Toulouse
6 reactions and 8 genes.
The model file names no subsystems; reactions are grouped by the subsystem or pathway that their identifiers have in BiGG, VMH, KEGG or MetaCyc, so a group may be only a fragment of its pathway.
The model names genes by KEGG entries, such as bqu:BQ06800. These are probably homologs, not this organism's own genes.

- Oxidized glutathione + NADPH + H+ <-> NADP + 2 GSH in the cytosol. Glutathione Reductase (Nadph) (EC 1.6.4.2, 1.8.1.7), encoded by bqu:BQ06800.
- NADP + Isocitrate -> NADPH + CO2 + 2-Oxoglutarate in the cytosol. Isocitrate Dehydrogenase (Nadp+) (EC 1.1.1.42), encoded by bqu:BQ07780 or btr:BT_2082.
- R-S-Cysteinylglycine + H2O <-> R-S-Alanine + Glycine in the cytosol. Cytosol Aminopeptidase (EC 3.4.11.1, 3.4.11.2, 3.4.11.23), encoded by bqu:BQ04040 or bqu:BQ01920 or tid:Thein_1728.
- gamma-Glutamylcysteine + ATP + Glycine -> ADP + Phosphate + GSH + H+ in the cytosol. Glutathione Synthase (EC 6.3.2.3), encoded by bqu:BQ02290.
- Cys-Gly + H2O <-> Glycine + L-Cysteine in the cytosol. L-cysteinylglycine dipeptidase (EC 3.4.11.1, 3.4.11.2, 3.4.11.23), encoded by bqu:BQ04040 or bqu:BQ01920 or tid:Thein_1728.
- ATP + L-Glutamate + L-Cysteine -> ADP + Phosphate + H+ + gamma-Glutamylcysteine in the cytosol. Gamma-Glutamylcysteine Synthetase (EC 6.3.2.2), encoded by bqu:BQ02990.